Cardiolipin Biosynthesis CL(18:4(6Z,9Z,12Z,15Z)/20:5(5Z,8Z,11Z,14Z,17Z)/22:6(4Z,7Z,10Z,13Z,16Z,19Z)/22:5(7Z,10Z,13Z,16Z,19Z)) (SMP0220438, PW222131)

Organism: Homo sapiens
Category: Metabolite Pathway / Metabolic

Description:
Cardiolipin (CL) is an important component of the inner mitochondrial membrane where it constitutes about 20% of the total lipid composition. It is essential for the optimal function of numerous enzymes that are involved in mitochondrial energy metabolism (Wikipedia). Cardiolipin biosynthesis occurs mainly in the mitochondria, but there also exists an alternative synthesis route for CDP-diacylglycerol that takes place in the endoplasmic reticulum. This second route may supplement this pathway. All membrane-localized enzymes are coloured dark green in the image. First, dihydroxyacetone phosphate (or glycerone phosphate) from glycolysis is used by the cytosolic enzyme glycerol-3-phosphate dehydrogenase [NAD(+)] to synthesize sn-glycerol 3-phosphate. Second, the mitochondrial outer membrane enzyme glycerol-3-phosphate acyltransferase esterifies an acyl-group to the sn-1 position of sn-glycerol 3-phosphate to form 1-acyl-sn-glycerol 3-phosphate (lysophosphatidic acid or LPA). Third, the enzyme 1-acyl-sn-glycerol-3-phosphate acyltransferase converts LPA into phosphatidic acid (PA or 1,2-diacyl-sn-glycerol 3-phosphate) by esterifying an acyl-group to the sn-2 position of the glycerol backbone. PA is then transferred to the inner mitochondrial membrane to continue cardiolipin synthesis. Fourth, magnesium-dependent phosphatidate cytidylyltransferase catalyzes the conversion of PA into CDP-diacylglycerol. Fifth, CDP-diacylglycerol--glycerol-3-phosphate 3-phosphatidyltransferase synthesizes phosphatidylglycerophosphate (PGP). Sixth, phosphatidylglycerophosphatase and protein-tyrosine phosphatase dephosphorylates PGP to form phosphatidylglycerol (PG). Last, cardiolipin synthase catalyzes the synthesis of cardiolipin by transferring a phosphatidyl group from a second CDP-diacylglycerol to PG. It requires a divalent metal cation cofactor.

Proteins:
Glycerol-3-phosphate dehydrogenase [NAD(+)], cytoplasmic (GPD1, P21695); 1-Acyl-sn-glycerol-3-phosphate acyltransferase epsilon (AGPAT5, Q9NUQ2); Phosphatidate cytidylyltransferase 2 (CDS2, O95674); CDP-diacylglycerol--glycerol-3-phosphate 3-phosphatidyltransferase, mitochondrial (PGS1, Q32NB8); Phosphatidylglycerophosphatase and protein-tyrosine phosphatase 1 (PTPMT1, Q8WUK0); Cardiolipin synthase (CRLS1, Q9UJA2); Glycerol-3-phosphate acyltransferase

Genes in the diagram:
GPAM

Metabolites:
CDP-DG(22:6(4Z,7Z,10Z,13Z,16Z,19Z)/22:5(7Z,10Z,13Z,16Z,19Z)); Coenzyme A; Cytidine monophosphate; Cytidine triphosphate; Dihydroxyacetone phosphate; Eicosapentaenoyl-CoA; Glycerol 3-phosphate; Hydrogen Ion; LysoPA(18:4(6Z,9Z,12Z,15Z)/0:0); NAD; NADH; PA(18:4(6Z,9Z,12Z,15Z)/20:5(5Z,8Z,11Z,14Z,17Z)); PG(16:0/16:0); Phosphate; Pyrophosphate; Stearidonoyl-CoA; Water

Reactions among these elements:
1. Dihydroxyacetone phosphate + NADH => Glycerol 3-phosphate + NAD; catalyst: Glycerol-3-phosphate dehydrogenase [NAD(+)], cytoplasmic (GPD1)
2. Stearidonoyl-CoA + Glycerol 3-phosphate => Coenzyme A + LysoPA(18:4(6Z,9Z,12Z,15Z)/0:0); catalyst: Glycerol-3-phosphate acyltransferase (GPAM)
3. LysoPA(18:4(6Z,9Z,12Z,15Z)/0:0) + Eicosapentaenoyl-CoA => Coenzyme A + PA(18:4(6Z,9Z,12Z,15Z)/20:5(5Z,8Z,11Z,14Z,17Z)); catalyst: 1-Acyl-sn-glycerol-3-phosphate acyltransferase epsilon

References:
PMID 16678169, PMID 21173190, PMID 22409430, PMID 18238778, PMID 16460752, PMID 24549054, PMID 7772607, PMID 14702039, PMID 17974005